blankName (saracardoso/Metabolic_Models): N-glycan metabolism
Organism: Homo sapiens
84 reactions and 69 genes.

1. MAR07274, EC 2.4.1.258
   dolichyl-phosphate-D-mannose + G00006 => dolichyl-phosphate + G10595 + H+  (endoplasmic reticulum)
   Genes: ALG3

2. MAR07261, EC 2.4.1.256
   dolichyl-phosphate + H2O => dolichol + Pi  (endoplasmic reticulum)
   Genes: ALG10 Closed in the default model.

3. Dolichol Diffusion, Human (Uterus), EC 3.6.1.43
   dolichol [endoplasmic reticulum] => dolichol [cytosol] Closed in the default model.

4. MAR07263, EC 2.7.1.108
   CTP + dolichol => CDP + dolichyl-phosphate + H+  (cytosol)
   Genes: DOLK Closed in the default model.

5. MAR07264, EC 2.7.8.15
   dolichyl-phosphate + UDP-N-acetylglucosamine => N-acetyl-D-glucosaminyldiphosphodolichol + UMP  (cytosol)
   Genes: DPAGT1

6. MAR07265, EC 2.4.1.141
   N-acetyl-D-glucosaminyldiphosphodolichol + UDP-N-acetylglucosamine => H+ + N,N-chitobiosyldiphosphodolichol + UDP  (cytosol)
   Genes: ALG13 or ALG14

7. MAR07266, EC 2.4.1.142
   GDP-mannose + N,N-chitobiosyldiphosphodolichol => beta-D-mannosyldiacetylchitobiosyldiphosphodolichol + GDP + H+  (cytosol)
   Genes: ALG1

8. MAR07267, EC 2.4.1.132
   beta-D-mannosyldiacetylchitobiosyldiphosphodolichol + GDP-mannose => alpha-D-mannosyl-beta-D-mannosyl-diacetylchitobiosyldiphosphodolichol + GDP + H+  (cytosol)
   Genes: ALG2

9. MAR07268, EC 2.4.1.257
   alpha-D-mannosyl-beta-D-mannosyl-diacetylchitobiosyldiphosphodolichol + GDP-mannose => G00005 + GDP + H+  (cytosol)
   Genes: ALG2

10. MAR07269, EC 2.4.1.131
   G00005 + GDP-mannose => G10526 + GDP + H+  (cytosol)
   Genes: ALG11

11. MAR07270, EC 2.4.1.131
   G10526 + GDP-mannose => G00006 + GDP + H+  (cytosol)
   Genes: ALG11

12. MAR07271, EC 2.4.1.83
   dolichyl-phosphate + GDP-mannose => dolichyl-phosphate-D-mannose + GDP  (cytosol)
   Genes: (DPM1 and DPM2 and DPM3) or ALG12

13. UDPglucose:Dolichyl-Phosphate Beta-D-Glucosyltransferase (Liver), EC 2.4.1.117
   dolichyl-phosphate + UDP-glucose => UDP + dolichyl-D-glucosyl-phosphate  (cytosol)
   Genes: ALG5
   Evidence: PMID 8280060

14. Dolichyl Beta-D-Glucosyl Phosphate Flippase (Liver)
   dolichyl-D-glucosyl-phosphate [cytosol] => dolichyl-D-glucosyl-phosphate [endoplasmic reticulum]
   Evidence: PMID 12137737

15. MAR07279, EC 2.4.1.267
   dolichyl-D-glucosyl-phosphate + G00007 => dolichyl-phosphate + G10598 + H+  (endoplasmic reticulum)
   Genes: ALG6

16. MAR07278, EC 2.4.1.117
   dolichyl-phosphate + UDP-glucose => dolichyl-D-glucosyl-phosphate + UDP  (endoplasmic reticulum)
   Genes: ALG5

17. MAR07280, EC 2.4.1.265
   dolichyl-D-glucosyl-phosphate + G10598 => dolichyl-phosphate + G10599 + H+  (endoplasmic reticulum)
   Genes: ALG8

18. MAR07281, EC 2.4.1.256
   dolichyl-D-glucosyl-phosphate + G10599 => (Glc)3 (GlcNAc)2 (Man)9 (PP-Dol)1 + dolichyl-phosphate + H+  (endoplasmic reticulum)
   Genes: ALG10 or ALG10B or ALG8

19. MAR07285, EC 2.4.99.18
   (Glc)3 (GlcNAc)2 (Man)9 (PP-Dol)1 + [protein]-L-asparagine => (alpha-D-Glucosyl)3-(alpha-D-mannosyl)8-beta-D-mannosyl-diacetylchitobiosyl-L-asparagine (protein) + dolichyl-diphosphate + H+  (endoplasmic reticulum)
   Genes: (RPN2 and DAD1 and STT3A and RPN1 and DDOST) or (TUSC3 and RPN2 and DAD1 and STT3B and RPN1 and DDOST)

20. MAR07286, EC 3.2.1.106
   (alpha-D-Glucosyl)3-(alpha-D-mannosyl)8-beta-D-mannosyl-diacetylchitobiosyl-L-asparagine (protein) + H2O => (alpha-D-Glucosyl)2-(alpha-D-mannosyl)8-beta-D-mannosyl-diacetylchitobiosyl-L-asparagine (protein) + glucose  (endoplasmic reticulum)
   Genes: MOGS

21. MAR07287, EC 3.2.1.84
   (alpha-D-Glucosyl)2-(alpha-D-mannosyl)8-beta-D-mannosyl-diacetylchitobiosyl-L-asparagine (protein) + H2O => (alpha-D-Glucosyl)-(alpha-D-mannosyl)8-beta-D-mannosyl-diacetylchitobiosyl-L-asparagine (protein) + glucose  (endoplasmic reticulum)
   Genes: GANAB

22. MAR07288
   (alpha-D-Glucosyl)-(alpha-D-mannosyl)8-beta-D-mannosyl-diacetylchitobiosyl-L-asparagine (protein) + H2O => glucosyl-(alpha-D-mannosyl)7-beta-D-mannosyl-diacetylchitobiosyl-L-asparagine, isoform C (protein) + mannose  (endoplasmic reticulum)

23. MAR07291, EC 3.2.1.113
   glucosyl-(alpha-D-mannosyl)7-beta-D-mannosyl-diacetylchitobiosyl-L-asparagine, isoform C (protein) + H2O => glucosyl-(alpha-D-mannosyl)6-beta-D-mannosyl-diacetylchitobiosyl-L-asparagine (protein) + mannose  (endoplasmic reticulum)
   Genes: MAN1A1 or MAN1C1 or MAN1B1 or MAN1A2

24. MAR07289, EC 3.2.1.113
   (alpha-D-Glucosyl)-(alpha-D-mannosyl)8-beta-D-mannosyl-diacetylchitobiosyl-L-asparagine (protein) + H2O => glucosyl-(alpha-D-mannosyl)7-beta-D-mannosyl-diacetylchitobiosyl-L-asparagine, isoform B (protein) + mannose  (endoplasmic reticulum)
   Genes: MAN1A1 or MAN1C1 or MAN1B1 or MAN1A2 Closed in the default model.

25. MAR07292
   glucosyl-(alpha-D-mannosyl)7-beta-D-mannosyl-diacetylchitobiosyl-L-asparagine, isoform B (protein) + H2O => glucosyl-(alpha-D-mannosyl)6-beta-D-mannosyl-diacetylchitobiosyl-L-asparagine (protein) + mannose  (endoplasmic reticulum) Closed in the default model.

26. MAR07290
   (alpha-D-Glucosyl)-(alpha-D-mannosyl)8-beta-D-mannosyl-diacetylchitobiosyl-L-asparagine (protein) + H2O => (alpha-D-mannosyl)8-beta-D-mannosyl-diacetylchitobiosyl-L-asparagine (protein) + glucose  (endoplasmic reticulum) Closed in the default model.

27. MAR07293, EC 3.2.1.113
   (alpha-D-mannosyl)8-beta-D-mannosyl-diacetylchitobiosyl-L-asparagine (protein) + H2O => (alpha-D-mannosyl)7-beta-D-mannosyl-diacetylchitobiosyl-L-asparagine, isoform B (protein) + mannose  (endoplasmic reticulum)
   Genes: MAN1A1 or MAN1C1 or MAN1B1 or MAN1A2 Closed in the default model.

28. MAR08691
   dolichyl-diphosphate + H2O => dolichyl-phosphate + H+ + Pi  (endoplasmic reticulum)
   Genes: DOLPP1

29. MAR08692
   dolichyl-D-glucosyl-phosphate + H2O => dolichyl-phosphate + glucose + H+  (endoplasmic reticulum) Closed in the default model.

30. MAR07275, EC 2.4.1.259
   dolichyl-phosphate-D-mannose + G10595 => dolichyl-phosphate + G10596 + H+  (endoplasmic reticulum)
   Genes: (DPM1 and DPM2 and DPM3) or ALG9

31. MAR07276, EC 2.4.1.260
   dolichyl-phosphate-D-mannose + G10596 => dolichyl-phosphate + G10597 + H+  (endoplasmic reticulum)
   Genes: ALG12 or ALG3

32. MAR07277, EC 2.4.1.261
   dolichyl-phosphate-D-mannose + G10597 => dolichyl-phosphate + G00007 + H+  (endoplasmic reticulum)
   Genes: ALG9

33. MAR07301
   (alpha-D-Glucosyl)3-(alpha-D-mannosyl)8-beta-D-mannosyl-diacetylchitobiosyl-L-asparagine (protein) + 4 H2O => (alpha-D-mannosyl)7-beta-D-mannosyl-diacetylchitobiosyl-L-asparagine, isoform A (protein) + 3 glucose + mannose  (Golgi apparatus) Closed in the default model.

34. MAR07310, EC 3.2.1.113
   (alpha-D-mannosyl)7-beta-D-mannosyl-diacetylchitobiosyl-L-asparagine, isoform A (protein) + H2O => (alpha-D-mannosyl)6-beta-D-mannosyl-diacetylchitobiosyl-L-asparagine (protein) (A) + mannose  (Golgi apparatus)
   Genes: MAN1A1 or MAN1C1 or MAN1B1 or MAN1A2 Closed in the default model.

35. MAR07315, EC 3.2.1.113
   (alpha-D-mannosyl)6-beta-D-mannosyl-diacetylchitobiosyl-L-asparagine (protein) (A) + H2O => (alpha-D-mannosyl)5-beta-D-mannosyl-diacetylchitobiosyl-L-asparagine (protein) (C) + mannose  (Golgi apparatus)
   Genes: MAN1A1 or MAN1C1 or MAN1B1 or MAN1A2 Closed in the default model.

36. MAR07320, EC 3.2.1.113
   (alpha-D-mannosyl)5-beta-D-mannosyl-diacetylchitobiosyl-L-asparagine (protein) (C) + H2O => (alpha-D-mannosyl)4-beta-D-mannosyl-diacetylchitobiosyl-L-asparagine (protein) + mannose  (Golgi apparatus)
   Genes: MAN1A1 or MAN1C1 or MAN1B1 or MAN1A2 Closed in the default model.

37. MAR07323, EC 2.4.1.101
   (alpha-D-mannosyl)4-beta-D-mannosyl-diacetylchitobiosyl-L-asparagine (protein) + UDP-N-acetylglucosamine => H+ + nm4masn + UDP  (Golgi apparatus)
   Genes: MGAT1

38. MAR07324, EC 3.2.1.114
   2 H2O + nm4masn => 2 mannose + nm2masn  (Golgi apparatus)
   Genes: MAN2A1 or MAN2A2

39. MAR07325, EC 2.4.1.143
   nm2masn + UDP-N-acetylglucosamine => H+ + n2m2masn + UDP  (Golgi apparatus)
   Genes: MGAT2

40. MAR07326, EC 2.4.1.144
   n2m2masn + UDP-N-acetylglucosamine => H+ + n2m2nmasn + UDP  (Golgi apparatus)
   Genes: MGAT3

41. MAR07327, EC 2.4.1.145
   n2m2masn + UDP-N-acetylglucosamine => G00020 + H+ + UDP  (Golgi apparatus)
   Genes: MGAT4A or MGAT4B or MGAT4C Closed in the default model.

42. MAR07328, EC 2.4.1.155
   G00020 + UDP-N-acetylglucosamine => G00021 + H+ + UDP  (Golgi apparatus)
   Genes: MGAT5 Closed in the default model.

43. MAR07329, EC 2.4.1.201
   G00021 + UDP-N-acetylglucosamine => G00022 + H+ + UDP  (Golgi apparatus)
   Genes: MGAT4C
   Evidence: PMID 10570912 Closed in the default model.

44. MAR07332, EC 2.4.1.68
   GDP-L-fucose + n2m2masn => fn2m2masn + GDP + H+  (Golgi apparatus)
   Genes: FUT8 Closed in the default model.

45. MAR07333, EC 2.4.1.38
   fn2m2masn + 2 UDP-galactose => 2 H+ + l2fn2m2masn + 2 UDP  (Golgi apparatus)
   Genes: B4GALT1 or B4GALT2 or B4GALT5 or B4GALT3 Closed in the default model.

46. MAR07334, EC 2.4.99.1
   2 CMP-N-acetylneuraminate + l2fn2m2masn => 2 CMP + 2 H+ + PA6  (Golgi apparatus)
   Genes: ST6GAL1 or ST6GAL2 Closed in the default model.

47. MAR08693, EC 2.4.1.145
   n2m2masn + UDP-N-acetylglucosamine => H+ + n3m2masn + UDP  (Golgi apparatus)
   Genes: MGAT4A or MGAT4B or MGAT4C Closed in the default model.

48. MAR08694, EC 2.4.1.155
   n3m2masn + UDP-N-acetylglucosamine => H+ + n4m2masn + UDP  (Golgi apparatus)
   Genes: MGAT5 Closed in the default model.

49. MAR08695
   n4m2masn + UDP-N-acetylglucosamine => H+ + n5m2masn + UDP  (Golgi apparatus) Closed in the default model.

50. MAR07313, EC 3.2.1.113
   (alpha-D-mannosyl)7-beta-D-mannosyl-diacetylchitobiosyl-L-asparagine, isoform A (protein) + H2O => (alpha-D-mannosyl)6-beta-D-mannosyl-diacetylchitobiosyl-L-asparagine (protein) (C) + mannose  (Golgi apparatus)
   Genes: MAN1A1 or MAN1C1 or MAN1B1 or MAN1A2 Closed in the default model.

51. MAR07319, EC 3.2.1.113
   (alpha-D-mannosyl)6-beta-D-mannosyl-diacetylchitobiosyl-L-asparagine (protein) (C) + H2O => (alpha-D-mannosyl)5-beta-D-mannosyl-diacetylchitobiosyl-L-asparagine (protein) (C) + mannose  (Golgi apparatus)
   Genes: MAN1A1 or MAN1C1 or MAN1B1 or MAN1A2 Closed in the default model.

52. MAR07302
   (alpha-D-Glucosyl)2-(alpha-D-mannosyl)8-beta-D-mannosyl-diacetylchitobiosyl-L-asparagine (protein) + 3 H2O => (alpha-D-mannosyl)7-beta-D-mannosyl-diacetylchitobiosyl-L-asparagine, isoform A (protein) + 2 glucose + mannose  (Golgi apparatus) Closed in the default model.

53. MAR07303
   (alpha-D-Glucosyl)-(alpha-D-mannosyl)8-beta-D-mannosyl-diacetylchitobiosyl-L-asparagine (protein) + 2 H2O => (alpha-D-mannosyl)7-beta-D-mannosyl-diacetylchitobiosyl-L-asparagine, isoform A (protein) + glucose + mannose  (Golgi apparatus) Closed in the default model.

54. MAR07304
   glucosyl-(alpha-D-mannosyl)7-beta-D-mannosyl-diacetylchitobiosyl-L-asparagine, isoform C (protein) + 2 H2O => (alpha-D-mannosyl)6-beta-D-mannosyl-diacetylchitobiosyl-L-asparagine (protein) (C) + glucose + mannose  (Golgi apparatus) Closed in the default model.

55. MAR07305
   glucosyl-(alpha-D-mannosyl)7-beta-D-mannosyl-diacetylchitobiosyl-L-asparagine, isoform B (protein) + 2 H2O => (alpha-D-mannosyl)6-beta-D-mannosyl-diacetylchitobiosyl-L-asparagine (protein) (B2) + glucose + mannose  (Golgi apparatus) Closed in the default model.

56. MAR07317, EC 3.2.1.113
   (alpha-D-mannosyl)6-beta-D-mannosyl-diacetylchitobiosyl-L-asparagine (protein) (B2) + H2O => (alpha-D-mannosyl)5-beta-D-mannosyl-diacetylchitobiosyl-L-asparagine (protein) (B1) + mannose  (Golgi apparatus)
   Genes: MAN1A1 or MAN1C1 or MAN1B1 or MAN1A2 Closed in the default model.

57. MAR07321, EC 3.2.1.113
   (alpha-D-mannosyl)5-beta-D-mannosyl-diacetylchitobiosyl-L-asparagine (protein) (B1) + H2O => (alpha-D-mannosyl)4-beta-D-mannosyl-diacetylchitobiosyl-L-asparagine (protein) + mannose  (Golgi apparatus)
   Genes: MAN1A1 or MAN1C1 or MAN1B1 or MAN1A2

58. MAR07318, EC 3.2.1.113
   (alpha-D-mannosyl)6-beta-D-mannosyl-diacetylchitobiosyl-L-asparagine (protein) (B2) + H2O => (alpha-D-mannosyl)5-beta-D-mannosyl-diacetylchitobiosyl-L-asparagine (protein) (B2) + mannose  (Golgi apparatus)
   Genes: MAN1A1 or MAN1C1 or MAN1B1 or MAN1A2 Closed in the default model.

59. MAR07322, EC 3.2.1.113
   (alpha-D-mannosyl)5-beta-D-mannosyl-diacetylchitobiosyl-L-asparagine (protein) (B2) + H2O => (alpha-D-mannosyl)4-beta-D-mannosyl-diacetylchitobiosyl-L-asparagine (protein) + mannose  (Golgi apparatus)
   Genes: MAN1A1 or MAN1C1 or MAN1B1 or MAN1A2 Closed in the default model.

60. MAR07306
   glucosyl-(alpha-D-mannosyl)6-beta-D-mannosyl-diacetylchitobiosyl-L-asparagine (protein) + 2 H2O => (alpha-D-mannosyl)5-beta-D-mannosyl-diacetylchitobiosyl-L-asparagine (protein) (B1) + glucose + mannose  (Golgi apparatus)

61. MAR07308, EC 3.2.1.113
   (alpha-D-mannosyl)8-beta-D-mannosyl-diacetylchitobiosyl-L-asparagine (protein) + H2O => (alpha-D-mannosyl)7-beta-D-mannosyl-diacetylchitobiosyl-L-asparagine, isoform A (protein) + mannose  (Golgi apparatus)
   Genes: MAN1A1 or MAN1C1 or MAN1B1 or MAN1A2 Closed in the default model.

62. MAR07309, EC 3.2.1.113
   (alpha-D-mannosyl)8-beta-D-mannosyl-diacetylchitobiosyl-L-asparagine (protein) + H2O => (alpha-D-mannosyl)7-beta-D-mannosyl-diacetylchitobiosyl-L-asparagine, isoform C (protein) + mannose  (Golgi apparatus)
   Genes: MAN1A1 or MAN1C1 or MAN1B1 or MAN1A2 Closed in the default model.

63. MAR07314, EC 3.2.1.113
   (alpha-D-mannosyl)7-beta-D-mannosyl-diacetylchitobiosyl-L-asparagine, isoform C (protein) + H2O => (alpha-D-mannosyl)6-beta-D-mannosyl-diacetylchitobiosyl-L-asparagine (protein) (C) + mannose  (Golgi apparatus)
   Genes: MAN1A1 or MAN1C1 or MAN1B1 or MAN1A2 Closed in the default model.

64. MAR07311, EC 3.2.1.113
   (alpha-D-mannosyl)7-beta-D-mannosyl-diacetylchitobiosyl-L-asparagine, isoform B (protein) + H2O => (alpha-D-mannosyl)6-beta-D-mannosyl-diacetylchitobiosyl-L-asparagine (protein) (B1) + mannose  (Golgi apparatus)
   Genes: MAN1A1 or MAN1C1 or MAN1B1 or MAN1A2 Closed in the default model.

65. MAR07316, EC 3.2.1.113
   (alpha-D-mannosyl)6-beta-D-mannosyl-diacetylchitobiosyl-L-asparagine (protein) (B1) + H2O => (alpha-D-mannosyl)5-beta-D-mannosyl-diacetylchitobiosyl-L-asparagine (protein) (B1) + mannose  (Golgi apparatus)
   Genes: MAN1A1 or MAN1C1 or MAN1B1 or MAN1A2 Closed in the default model.

66. MAR07312, EC 3.2.1.113
   (alpha-D-mannosyl)7-beta-D-mannosyl-diacetylchitobiosyl-L-asparagine, isoform B (protein) + H2O => (alpha-D-mannosyl)6-beta-D-mannosyl-diacetylchitobiosyl-L-asparagine (protein) (B2) + mannose  (Golgi apparatus)
   Genes: MAN1A1 or MAN1C1 or MAN1B1 or MAN1A2 Closed in the default model.

67. MAR07580, EC 3.2.1.51
   H2O + PA6 => 6-deoxy-L-galactose + de-Fuc form of PA6  (extracellular)
   Genes: FUCA2 or FUCA1 Closed in the default model.

68. MAR07582, EC 3.2.1.51
   H2O + PA6 => 6-deoxy-L-galactose + de-Fuc form of PA6  (lysosome)
   Genes: FUCA2 or FUCA1 Closed in the default model.

69. MAR07574, EC 3.5.1.26
   de-Fuc form of PA6 + H2O => [protein]-L-asparagine + de-Fuc form of PA6 (wo peptide linkage)  (lysosome)
   Genes: AGA Closed in the default model.

70. MAR07575, EC 3.2.1.96
   de-Fuc form of PA6 (wo peptide linkage) + H2O => de-Fuc, GlcNAc removed PA6 (wo peptide linkage) + N-acetylglucosamine  (lysosome)
   Genes: ENGASE

71. MAR07576, EC 3.4.16.5, 3.2.1.18, 3.2.1.23
   de-Fuc, GlcNAc removed PA6 (wo peptide linkage) + 2 H2O => l2n2m2mn + 2 N-acetylneuraminate  (lysosome)
   Genes: CTSA or NEU2 or NEU3 or GLB1 or NEU4 or NEU1

72. MAR07577, EC 3.1.6.4, 3.2.1.18, 3.2.1.23, 3.4.16.5
   2 H2O + l2n2m2mn => 2 galactose + n2m2mn  (lysosome)
   Genes: CTSA and GALNS and GLB1 and NEU1

73. MAR07578, EC 3.2.1.52
   2 H2O + n2m2mn => (alpha-D-mannosyl)2-beta-D-mannosyl-N-acetylglucosamine + 2 N-acetylglucosamine  (lysosome)
   Genes: HEXB or HEXD or HEXA

74. MAR07428, EC 3.2.1.24
   (alpha-D-mannosyl)2-beta-D-mannosyl-N-acetylglucosamine + 2 H2O => beta-1,4-mannose-N-acetylglucosamine + 2 mannose  (lysosome)
   Genes: MAN2B2 or MAN2B1 or MAN2C1

75. MAR07429, EC 3.2.1.25
   beta-1,4-mannose-N-acetylglucosamine + H2O => mannose + N-acetylglucosamine  (lysosome)
   Genes: MANBA

76. MAR07585, EC 3.5.1.26
   H2O + n2m2nmasn => [protein]-L-asparagine + n2m2nm  (lysosome)
   Genes: AGA Closed in the default model.

77. MAR07586
   H2O + n2m2nm => n2m2nmn + N-acetylglucosamine  (lysosome)
   Genes: ENGASE Closed in the default model.

78. MAR07587, EC 3.2.1.52
   3 H2O + n2m2nmn => (alpha-D-mannosyl)2-beta-D-mannosyl-N-acetylglucosamine + 3 N-acetylglucosamine  (lysosome)
   Genes: HEXB or HEXD or HEXA Closed in the default model.

79. MAR01532, EC 2.5.1.10
   PPi + trans,trans,cis-geranyl-geranyl-pp => dimethylallyl-PP + farnesyl-PP  (cytosol)
   Genes: GGPS1 or FDPS
   Evidence: PMID 9741684, 9054372 Closed in the default model.

80. Farnesyltranstransferase (Trans, Trans, Cis-Geranylgeranyl Diphosphate-Generating), EC 6.3.2.17
   farnesyl-PP + isopentenyl-pPP => PPi + trans,trans,cis-geranyl-geranyl-pp  (cytosol) Closed in the default model.

81. MAR07254, EC 2.5.1.87
   16 isopentenyl-pPP + trans,trans,cis-geranyl-geranyl-pp => dehydrodolichol-diphosphate + 16 PPi  (cytosol)
   Genes: DHDDS Closed in the default model.

82. MAR07258
   dehydrodolichol-diphosphate + H2O => dehydrodolichol-phosphate + H+ + Pi  (cytosol) Closed in the default model.

83. MAR07259
   dehydrodolichol-phosphate + H2O => dehydrodolichol + Pi  (cytosol) Closed in the default model.

84. MAR07260
   dehydrodolichol + H+ + NADPH => dolichol + NADP+  (cytosol) Closed in the default model.